Organism: Escherichia coli DH1
Category: Metabolite Pathway / Metabolic

## Summary
Phospholipids are membrane components in E. coli. The major phospholipids of E. coli are phosphatidylethanolamine, phosphatidylglycerol, and cardiolipin. All phospholipids contain sn-glycerol-3-phosphate esterified with fatty acids at the sn-1 and sn-2 positions. The reaction starts from a glycerone phosphate (dihydroxyacetone phosphate) produced in glycolysis. The glycerone phosphate is transformed into an sn-glycerol 3-phosphate (glycerol 3 phosphate) by NADPH-driven glycerol-3-phosphate dehydrogenase. sn-Glycerol 3-phosphate is transformed to a 1-acyl-sn-glycerol 3-phosphate (lysophosphatidic acid). This can be achieved by an sn-glycerol-3-phosphate acyltransferase that interacts either with a long-chain acyl-CoA or with an acyl-[acp]. The 1-acyl-sn-glycerol 3-phosphate is transformed into a 1,2-diacyl-sn-glycerol 3-phosphate (phosphatidic acid) through a 1-acylglycerol-3-phosphate O-acyltransferase. This compound is then converted into a CPD-diacylglycerol through a CTP phosphatidate cytididyltransferase. CPD-diacylglycerol can be transformed either into an L-1-phosphatidylserine or an L-1-phosphatidylglycerol-phosphate through a phosphatidylserine synthase or a phosphatidylglycerophosphate synthase, respectively. The L-1-phosphatidylserine transforms into L-1-phosphatidylethanolamine through a phosphatidylserine decarboxylase. On the other hand, L-1-phosphatidylglycerol-phosphate gets transformed into an L-1-phosphatidyl-glycerol through a phosphatidylglycerophosphatase. These 2 products combine to produce a cardiolipin and an ethanolamine. The L-1 phosphatidyl-glycerol can also interact with cardiolipin synthase resulting in a glycerol and a cardiolipin.

## Reactions among these elements
1. acyl-[acp]  + Glycerol 3-phosphate => a holo-[acyl-carrier protein] + LysoPA(14:0/0:0); catalysed by glycerol-3-phosphate acyltransferase
2. PE(14:0/16:0) + PG(14:0/14:0) => Ethanolamine + CL(14:0/16:0/14:0/14:0); catalysed by cardiolipin synthase c
3. PG(14:0/14:0) + PG(14:0/16:0) => Glycerol + CL(14:0/16:0/14:0/14:0); catalysed by cardiolipin synthase
4. CDP-DG(14:0/14:0) + Glycerol 3-phosphate => PGP(14:0/14:0) + Hydrogen Ion + Cytidine monophosphate; catalysed by CDP-diacylglycerol--glycerol-3-phosphate 3-phosphatidyltransferase
5. PA(14:0/16:0) + Hydrogen Ion + Cytidine triphosphate => Pyrophosphate + CDP-DG(14:0/16:0); catalysed by Phosphatidate cytidylyltransferase
6. Tetradecanoyl-CoA  + Glycerol 3-phosphate => Coenzyme A + LysoPA(14:0/0:0); catalysed by Glycerol-3-phosphate acyltransferase, glycerol-3-phosphate acyltransferase

## Proteins
Glycerol-3-phosphate dehydrogenase [NAD(P)+]; Glycerol-3-phosphate acyltransferase; 1-acyl-sn-glycerol-3-phosphate acyltransferase; Phosphatidate cytidylyltransferase; CDP-diacylglycerol--serine O-phosphatidyltransferase; Phosphatidylserine decarboxylase proenzyme; CDP-diacylglycerol--glycerol-3-phosphate 3-phosphatidyltransferase; Phosphatidylglycerophosphatase B; Phosphatidylglycerophosphatase A; Cardiolipin synthase C; Cardiolipin synthase; Pyruvate dehydrogenase

## Genes in the diagram
ybhO, plsB, plsC

## Metabolites
acyl-[acp] ; a holo-[acyl-carrier protein]; CDP-DG(14:0/14:0); CDP-DG(14:0/16:0); CL(14:0/16:0/14:0/14:0); Cytidine monophosphate; Cytidine triphosphate; Dihydroxyacetone phosphate; Ethanolamine; Glycerol; Glycerol 3-phosphate; L-Serine; LysoPA(14:0/0:0); NADP; NADPH; PA(14:0/16:0); PE(14:0/16:0); PG(14:0/14:0); PG(14:0/16:0); PGP(14:0/14:0); PS(14:0/16:0); Tetradecanoyl-CoA 

## References
PMID 8041620, PMID 9278503, PMID 16738553, PMID 10074094, PMID 6251087, PMID 6997313, PMID 1557036, PMID 2995358, PMID 2002065, PMID 9205837, PMID 3042771, PMID 7610040, PMID 3003065, PMID 8195097, PMID 9097040, PMID 2846511, PMID 8940025

Pathway: Phospholipid Biosynthesis CL(14:0/16:0/14:0/14:0) (SMP0604793)